# Selenocompound metabolism - Halobacterium salinarum R1
KEGG pathway hsl00450
Organism: Halobacterium salinarum R1 (Prokaryotes > Archaea > Methanobacteriota > Halobacterium)
Derived from the reference map by orthology, which does not show that the pathway is active here.
Class: Metabolism > Metabolism of other amino acids

Reactions
- L-Selenocysteine => L-Alanine + Hydrogen selenide. L-Selenocysteine + Reduced acceptor <=> Hydrogen selenide + L-Alanine + Acceptor (R03599, EC 4.4.1.16). Catalysed by cysteine desulfurase / selenocysteine lyase: sufS (OE_4463F).
- Se-Methyl-L-selenocysteine => Methaneselenol. Se-Methyl-L-selenocysteine + H2O <=> Pyruvate + Ammonia + Methaneselenol (R09366, EC 4.4.1.1). Catalysed by cystathionine gamma-lyase: metB2 (OE_2173F), metB1 (OE_2681F).
- Selenohomocysteine => L-Selenomethionine. Selenohomocysteine + 5-Methyltetrahydropteroyltri-L-glutamate <=> L-Selenomethionine + Tetrahydropteroyltri-L-glutamate (R09365, EC 2.1.1.14). Catalysed by 5-methyltetrahydropteroyltriglutamate--homocysteine methyltransferase: metE (OE_2668R).
- L-Selenomethionine => Methaneselenol. L-Selenomethionine + H2O <=> Methaneselenol + Ammonia + 2-Oxobutanoate (R04770, EC 4.4.1.1). Catalysed by cystathionine gamma-lyase: metB2, metB1.
- L-Selenomethionine => Selenomethionyl-tRNA(Met). ATP + L-Selenomethionine + tRNA(Met) <=> AMP + Diphosphate + Selenomethionyl-tRNA(Met) (R04773, EC 6.1.1.10). Catalysed by methionyl-tRNA synthetase: metS (OE_1496R).
- Selenite => Hydrogen selenide. Hydrogen selenide + 3 NADP+ + 3 H2O <=> Selenite + 3 NADPH + 5 H+ (R03596, EC 1.8.1.9). Catalysed by thioredoxin reductase (NADPH): trxB2 (OE_2805R).
- Methylselenic acid => Methaneselenol. 2 NADPH + 2 H+ + Methylselenic acid <=> 2 NADP+ + 2 H2O + Methaneselenol (R09372, EC 1.8.1.9). Catalysed by thioredoxin reductase (NADPH): trxB2.
